One subsystem of TBepi3475 (joshamilton/Hamilton_acI_2017), a genome-scale metabolic model of an organism or community that the file does not name: 3 reactions and 3 genes.
The model file names no subsystems; reactions are grouped by the subsystem or pathway that their identifiers have in BiGG, VMH, KEGG or MetaCyc, so a group may be only a fragment of its pathway.

- meso-2,6-Diaminopimelate + UDP-N-acetylmuramoyl-L-alanyl-D-glutamate -> UDP-N-acetylmuramoyl-L-alanyl-D-gamma-glutamyl-meso-2-6-diaminopimelate in the cytosol. UDP-N-acetylmuramoyl-L-alanyl-D-glutamate:meso-2,6- (EC 6.3.2.13), encoded by TBepi3475_CDS_1791.
- meso-2,6-Diaminopimelate -> L-Lysine in the cytosol. meso-2,6-Diaminoheptanedioate carboxy-lyase (EC 4.1.1.20), encoded by TBepi3475_CDS_1311.
- N-Succinyl-L-2-amino-6-oxopimelate -> Succinyl-CoA + tetrahydrodipicolinate in the cytosol. Succinyl-CoA:2,3,4,5-tetrahydropyridine-2,6-dicarboxylate (EC 2.3.1.117), encoded by TBepi3475_CDS_1328.

Genes: TBepi3475_CDS_1791, TBepi3475_CDS_1311, TBepi3475_CDS_1328

Subsystem: Lysine biosynthesis